Unassigned in Alistipes indistinctus ERR2221377
Subsystem of AGORA2 Alistipes indistinctus ERR2221377, a genome-scale metabolic model of Alistipes indistinctus ERR2221377, version 2.01. It holds 3 reactions and 3 genes.

- H+ + Oxaloacetate → CO2 + Pyruvate in the cytosol. Oxaloacetate Decarboxylase (EC 1.1.1.38, 1.1.1.40, 4.1.1.-, 4.1.1.3), encoded by ERR2221377.contigs.RAST.CDS.861 or ERR2221377.contigs.RAST.CDS.959.
- Isocitrate + NADP+ ⇌ oxalatosuccinate(3-) + H+ + NADPH in the cytosol. Isocitrate:NADP+ Oxidoreductase (Decarboxylating) Ec:1.1.1.42, encoded by ERR2221377.contigs.RAST.CDS.1668.
- oxalatosuccinate(3-) + H+ → 2-Oxoglutarate + CO2 in the cytosol. Oxalosuccinate:NADP+ Oxidoreductase (Decarboxylating) Ec:1.1.1.42, encoded by ERR2221377.contigs.RAST.CDS.1668.

Genes: ERR2221377.contigs.RAST.CDS.861, ERR2221377.contigs.RAST.CDS.959, ERR2221377.contigs.RAST.CDS.1668